One subsystem of KBase model GCF_000949425.1, a genome-scale metabolic model of Paenibacillus sp. IHBB 10380: 3 reactions and 6 genes.
The model file names no subsystems; reactions are grouped by the subsystem or pathway that their identifiers have in BiGG, VMH, KEGG or MetaCyc, so a group may be only a fragment of its pathway.

reaction | equation | compartment | EC | gene rule | PMID
Glutathione:hydrogen-peroxide oxidoreductase | H2O2 + 2 GSH -> 2 H2O + Oxidized glutathione | cytosol | 1.11.1.9 | UB51_RS20570 | -
glutathione gamma-glutamylaminopeptidase | H2O + GSH <-> L-Glutamate + Cys-Gly | cytosol | 2.3.2.2, 3.4.19.13 | UB51_RS18690 | -
L-cysteinylglycine dipeptidase | H2O + Cys-Gly <-> Glycine + L-Cysteine | cytosol | 3.4.11.1, 3.4.11.2, 3.4.11.23 | (UB51_RS11705 and UB51_RS07690) or (UB51_RS16030 and UB51_RS04835) | -

Genes: UB51_RS11705, UB51_RS07690, UB51_RS16030, UB51_RS04835, UB51_RS20570, UB51_RS18690

Subsystem: Glutathione metabolism